# Cardiolipin Biosynthesis CL(16:0/20:0/i-20:0/22:0) (SMP0281296)

Organism: Mus musculus
Category: Metabolite Pathway / Metabolic

## Summary
Cardiolipin (CL) is an important component of the inner mitochondrial membrane where it constitutes about 20% of the total lipid composition. It is essential for the optimal function of numerous enzymes that are involved in mitochondrial energy metabolism (Wikipedia). Cardiolipin biosynthesis occurs mainly in the mitochondria, but there also exists an alternative synthesis route for CDP-diacylglycerol that takes place in the endoplasmic reticulum. This second route may supplement this pathway. All membrane-localized enzymes are coloured dark green in the image. First, dihydroxyacetone phosphate (or glycerone phosphate) from glycolysis is used by the cytosolic enzyme glycerol-3-phosphate dehydrogenase [NAD(+)] to synthesize sn-glycerol 3-phosphate. Second, the mitochondrial outer membrane enzyme glycerol-3-phosphate acyltransferase esterifies an acyl-group to the sn-1 position of sn-glycerol 3-phosphate to form 1-acyl-sn-glycerol 3-phosphate (lysophosphatidic acid or LPA). Third, the enzyme 1-acyl-sn-glycerol-3-phosphate acyltransferase converts LPA into phosphatidic acid (PA or 1,2-diacyl-sn-glycerol 3-phosphate) by esterifying an acyl-group to the sn-2 position of the glycerol backbone. PA is then transferred to the inner mitochondrial membrane to continue cardiolipin synthesis. Fourth, magnesium-dependent phosphatidate cytidylyltransferase catalyzes the conversion of PA into CDP-diacylglycerol. Fifth, CDP-diacylglycerol--glycerol-3-phosphate 3-phosphatidyltransferase synthesizes phosphatidylglycerophosphate (PGP). Sixth, phosphatidylglycerophosphatase and protein-tyrosine phosphatase dephosphorylates PGP to form phosphatidylglycerol (PG). Last, cardiolipin synthase catalyzes the synthesis of cardiolipin by transferring a phosphatidyl group from a second CDP-diacylglycerol to PG. It requires a divalent metal cation cofactor.

## References
PMID 3027100, PMID 3755721, PMID 3015943, PMID 1721057, PMID 16682971, PMID 16141072